Psychrobacter_sp_A1_bc48_testmultiplegenomes (TheMEMOLab/SalmonMicrobialGenomeAtlas_SMGA): Glutathione metabolism
Organism: an organism or community that the file does not name
6 reactions and 8 genes.
The model file names no subsystems; reactions are grouped by the subsystem or pathway that their identifiers have in BiGG, VMH, KEGG or MetaCyc, so a group may be only a fragment of its pathway.

- Nicotinamide adenine dinucleotide phosphate + 2 Reduced glutathione -> H+ + Nicotinamide adenine dinucleotide phosphate - reduced + Oxidized glutathione in the cytosol. glutathione NADP plus oxidoreductase (EC 1.6.4.2, 1.8.1.7), encoded by Psychrobacter_sp._A1_bc48__testmultiplegenomes.RAST.CDS.2702.
- Hydrogen peroxide + 2 Reduced glutathione -> 2 H2O + Oxidized glutathione in the cytosol. glutathione hydrogen peroxide oxidoreductase (EC 1.11.1.9), encoded by Psychrobacter_sp._A1_bc48__testmultiplegenomes.RAST.CDS.1231.
- H2O + Reduced glutathione <-> L-Glutamate + Cys Gly in the cytosol. glutathione gamma glutamylaminopeptidase (EC 2.3.2.2, 3.4.19.13), encoded by Psychrobacter_sp._A1_bc48__testmultiplegenomes.RAST.CDS.1948.
- H2O + Cys Gly <-> Glycine + L-Cysteine in the cytosol. L cysteinylglycine dipeptidase (EC 3.4.11.1, 3.4.11.2, 3.4.11.23), encoded by Psychrobacter_sp._A1_bc48__testmultiplegenomes.RAST.CDS.778 or Psychrobacter_sp._A1_bc48__testmultiplegenomes.RAST.CDS.1547 or Psychrobacter_sp._A1_bc48__testmultiplegenomes.RAST.CDS.274.
- ATP + L-Glutamate + L-Cysteine -> H+ + ADP + Phosphate + Gamma-L-Glutamyl-L-cysteine in the cytosol. L glutamate L cysteine gamma ligase ADP forming (EC 6.3.2.2), encoded by Psychrobacter_sp._A1_bc48__testmultiplegenomes.RAST.CDS.262.
- ATP + Glycine + Gamma-L-Glutamyl-L-cysteine -> H+ + ADP + Phosphate + Reduced glutathione in the cytosol. gamma L glutamyl L cysteine glycine ligase ADP forming (EC 6.3.2.3), encoded by Psychrobacter_sp._A1_bc48__testmultiplegenomes.RAST.CDS.2781.

Genes: Psychrobacter_sp._A1_bc48__testmultiplegenomes.RAST.CDS.2702, Psychrobacter_sp._A1_bc48__testmultiplegenomes.RAST.CDS.1231, Psychrobacter_sp._A1_bc48__testmultiplegenomes.RAST.CDS.1948, Psychrobacter_sp._A1_bc48__testmultiplegenomes.RAST.CDS.2781, Psychrobacter_sp._A1_bc48__testmultiplegenomes.RAST.CDS.262, Psychrobacter_sp._A1_bc48__testmultiplegenomes.RAST.CDS.778, Psychrobacter_sp._A1_bc48__testmultiplegenomes.RAST.CDS.1547, Psychrobacter_sp._A1_bc48__testmultiplegenomes.RAST.CDS.274